Model Exported from COBRA Toolbox (emilpaulitz/PCM), a genome-scale metabolic model of an organism or community that the file does not name: subsystems with one or two reactions (part 3 of 3)

- O2, oxygen + 3-(4-Hydroxyphenyl)pyruvate -> CO2, carbon dioxide + Homogentisate in the chloroplast. 4-hydroxyphenylpyruvate:oxygen oxidoreductase (hydroxylating,decarboxylating); 1.13.11.27, encoded by AT1G06570.
Subsystem: MetaCyc:plastoquinol-9 biosynthesis I

- NAD+ + (2E,6E)-Farnesol -> NADH + H+, proton + 2-trans,6-trans-Farnesal in the chloroplast. (2E,6E)-farnesol:NAD+ 1-oxidoreductase (EC 1.1.1.354), encoded by GRMZM5G836994_T01.CDS. Evidence and GPR from Uniprot or BRENDA
Subsystem: Sesquiterpenoid and triterpenoid biosynthesis

- UDP-Glucose + Phloretin -> Uridine diphosphate + H+, proton + Phlorizin in the chloroplast. UDP-alpha-D-glucose:phloretin 2'-O-D-glucosyltransferase (EC 2.4.1.357), encoded by GRMZM2G114354_T05.CDS or GRMZM2G114354_T01.CDS or GRMZM2G114354_T03.CDS or GRMZM2G114354_T02.CDS or GRMZM2G114354_T04.CDS. Evidence and GPR from Uniprot or BRENDA
Subsystem: Flavonoid biosynthesis

- 3 H+, proton + 5 [PR0101] Isopentenyl_diphosphate + [PR010301] trans_trans-Farnesyl_diphosphate -> 5 Diphosphate, Pyrophosphate + all-trans-Octaprenyl diphosphate in the chloroplast. (2E,6E)-farnesyl-diphosphate:isopentenyl-diphosphate farnesyltranstransferase (adding 5 isopentenyl units) (EC 2.5.1.90), encoded by GRMZM2G112728_T05.CDS or GRMZM2G163809_T05.CDS or GRMZM2G112728_T03.CDS or GRMZM2G115077_T01.CDS or GRMZM2G112728_T01.CDS or GRMZM2G163809_T03.CDS or GRMZM2G163809_T06.CDS or GRMZM2G112728_T06.CDS or GRMZM2G112728_T04.CDS or GRMZM2G163809_T04.CDS or GRMZM2G112728_T02.CDS or GRMZM2G163809_T01.CDS or GRMZM2G163809_T02.CDS. Evidence and GPR from Uniprot or BRENDA
Subsystem: MetaCyc:octaprenyl diphosphate biosynthesis

- 2 H+, proton + Fumarate + Acetoacetate -> H2O, water + 4-Fumarylacetoacetate in the chloroplast. 4-fumarylacetoacetate fumarylhydrolase (EC 3.7.1.2), encoded by GRMZM2G177937_T02.CDS or GRMZM2G177937_T01.CDS or GRMZM2G177937_T03.CDS or GRMZM2G088305_T01.CDS or GRMZM2G029566_T02.CDS or GRMZM2G093359_T02.CDS or GRMZM2G029566_T01.CDS or GRMZM2G093359_T01.CDS or GRMZM2G029566_T03.CDS. Evidence and GPR from Uniprot or BRENDA
- H2O, water + H+, proton + Acrylamide -> Ammonia + Acrylic acid in the chloroplast. AMID5 (EC 3.5.1.4), encoded by GRMZM2G022192_T01.CDS or GRMZM5G819320_T01.CDS or GRMZM2G022192_T03.CDS or GRMZM5G819320_T02.CDS or GRMZM2G022192_T02.CDS or GRMZM2G443495_T02.CDS or GRMZM2G053466_T07.CDS or GRMZM2G169087_T01.CDS or GRMZM2G117614_T01.CDS or GRMZM2G053466_T08.CDS or GRMZM2G117614_T04.CDS or GRMZM2G111309_T01.CDS or GRMZM2G053466_T04.CDS or GRMZM2G443495_T04.CDS or GRMZM2G443495_T05.CDS or GRMZM2G159542_T02.CDS or GRMZM2G117614_T03.CDS or GRMZM2G443495_T01.CDS or GRMZM2G053466_T03.CDS or GRMZM2G159542_T01.CDS or GRMZM2G053466_T01.CDS or GRMZM2G053466_T02.CDS or GRMZM2G103825_T01.CDS or GRMZM2G023023_T01.CDS or GRMZM2G053466_T06.CDS or GRMZM2G443495_T03.CDS or GRMZM2G117614_T02.CDS or GRMZM2G053466_T05.CDS. Evidence and GPR from Uniprot or BRENDA
Subsystem: Styrene degradation

- H2O, water + H+, proton + 4-Guanidinobutanamide -> Ammonia + 4-Guanidinobutanoate in the chloroplast. 4-guanidinobutanamide amidohydrolase (EC 3.5.1.4), encoded by GRMZM2G022192_T01.CDS or GRMZM5G819320_T01.CDS or GRMZM2G022192_T03.CDS or GRMZM5G819320_T02.CDS or GRMZM2G022192_T02.CDS or GRMZM2G443495_T02.CDS or GRMZM2G053466_T07.CDS or GRMZM2G169087_T01.CDS or GRMZM2G117614_T01.CDS or GRMZM2G053466_T08.CDS or GRMZM2G117614_T04.CDS or GRMZM2G111309_T01.CDS or GRMZM2G053466_T04.CDS or GRMZM2G443495_T04.CDS or GRMZM2G443495_T05.CDS or GRMZM2G159542_T02.CDS or GRMZM2G117614_T03.CDS or GRMZM2G443495_T01.CDS or GRMZM2G053466_T03.CDS or GRMZM2G159542_T01.CDS or GRMZM2G053466_T01.CDS or GRMZM2G053466_T02.CDS or GRMZM2G103825_T01.CDS or GRMZM2G023023_T01.CDS or GRMZM2G053466_T06.CDS or GRMZM2G443495_T03.CDS or GRMZM2G117614_T02.CDS or GRMZM2G053466_T05.CDS. Evidence and GPR from Uniprot or BRENDA
Subsystem: MetaCyc:L-arginine degradation X (arginine monooxygenase pathway)

- H2O, water + H+, proton + (Indol-3-yl)acetamide -> Ammonia + Indole-3-acetate in the chloroplast. indole-3-acetamide amidohydrolase (EC 3.5.1.4), encoded by GRMZM2G022192_T01.CDS or GRMZM5G819320_T01.CDS or GRMZM2G022192_T03.CDS or GRMZM5G819320_T02.CDS or GRMZM2G022192_T02.CDS or GRMZM2G443495_T02.CDS or GRMZM2G053466_T07.CDS or GRMZM2G169087_T01.CDS or GRMZM2G117614_T01.CDS or GRMZM2G053466_T08.CDS or GRMZM2G117614_T04.CDS or GRMZM2G111309_T01.CDS or GRMZM2G053466_T04.CDS or GRMZM2G443495_T04.CDS or GRMZM2G443495_T05.CDS or GRMZM2G159542_T02.CDS or GRMZM2G117614_T03.CDS or GRMZM2G443495_T01.CDS or GRMZM2G053466_T03.CDS or GRMZM2G159542_T01.CDS or GRMZM2G053466_T01.CDS or GRMZM2G053466_T02.CDS or GRMZM2G103825_T01.CDS or GRMZM2G023023_T01.CDS or GRMZM2G053466_T06.CDS or GRMZM2G443495_T03.CDS or GRMZM2G117614_T02.CDS or GRMZM2G053466_T05.CDS. Evidence and GPR from Uniprot or BRENDA
Subsystem: MetaCyc:indole-3-acetate biosynthesis II

- H2O, water + H+, proton + dUTP -> Diphosphate, Pyrophosphate + dUMP in the chloroplast. dUTP nucleotidohydrolase (EC 3.6.1.23), encoded by unknown gene. Evidence and GPR from Uniprot or BRENDA
Subsystem: MetaCyc:pyrimidine deoxyribonucleotides dephosphorylation

- Adenosine 5-triphosphate + H+, proton + myo-Inositol -> Adenosine 5-diphosphate + 1D-myo-Inositol 3-phosphate in the chloroplast. ATP:1D-myo-inositol 3-phosphotransferase; (EC 2.7.1.64), encoded by unknown gene. Evidence and GPR from Uniprot or BRENDA
Subsystem: MetaCyc:1D-myo-inositol hexakisphosphate biosynthesis III (Spirodela polyrrhiza)

- UDP-L-arabinose <-> UDP-D-xylose in the chloroplast. UDP-L-arabinose 4-epimerase (EC 5.1.3.5), encoded by Potri.016G020000 or Potri.011G156100 or Potri.001G459700 or Potri.006G022000. Evidence and GPR from Uniprot or BRENDA
Subsystem: MetaCyc:UDP-beta-L-arabinose biosynthesis I (from UDP-alpha-D-xylose)

- 4-Aminobenzoate; p-ABA + 6-Hydroxymethyl-7,8-dihydropterin diphosphate -> Diphosphate, Pyrophosphate + 3 H+, proton + Dihydropteroate in the chloroplast. (7,8-dihydropterin-6-yl)methyl diphosphate:4-aminobenzoate 2-amino-4-hydroxy-7,8-dihydropteridine-6-methenyltransferase (EC 2.5.1.15), no gene assigned. Evidence and GPR from Uniprot or BRENDA
Subsystem: MetaCyc:tetrahydrofolate biosynthesis I

- NADPH + 3 H+, proton + D-Mannose 6-phosphate -> NADP+ + D-Mannitol 1-phosphate in the chloroplast. D-mannitol-1-phosphate:NADP+ 6-oxidoreductase (EC 1.1.1.224), encoded by Potri.014G144700 or Potri.009G125100. Evidence and GPR from Uniprot or BRENDA
- 2 H+, proton + D-Mannose 6-phosphate -> D-Fructose 6-phosphate in the chloroplast. D-mannose-6-phosphate aldose-ketose-isomerase (EC 5.3.1.8), encoded by Potri.004G099100 or Potri.017G115500. Evidence and GPR from Uniprot or BRENDA
Subsystem: MetaCyc:mannitol biosynthesis

- UDP-glucuronate <-> UDP-D-galacturonate in the chloroplast. UDP-glucuronate 4-epimerase (EC 5.1.3.6), encoded by Potri.006G178500 or Potri.002G116800 or Potri.002G146500 or Potri.001G320000 or Potri.014G068400 or Potri.003G114600 or Potri.018G100400 or Potri.012G128200 or Potri.017G059100. Evidence and GPR from Uniprot or BRENDA
Subsystem: MetaCyc:UDP-alpha-D-galacturonate biosynthesis I (from UDP-D-glucuronate)

- S-Adenosylmethionine + Zymosterol -> Adenosylhomocysteine + H+, proton + Fecosterol in the chloroplast. S-adenosyl-L-methionine:zymosterol C-methyltransferase (EC 2.1.1.41), encoded by Potri.015G088400 or Potri.003G102400 or Potri.003G102600 or Potri.007G123500 or Potri.010G052100 or Potri.010G185000 or Potri.001G131400 or Potri.008G181800 or Potri.001G263700 or Potri.009G058600 or Potri.016G056001 or Potri.006G050500. Evidence and GPR from Uniprot or BRENDA
- NADPH + H+, proton + 5alpha-Cholesta-7,24-dien-3beta-ol -> NADP+ + Lathosterol in the chloroplast. lanosterol D24-reductase (EC 1.3.1.72), encoded by Potri.008G084800 or Potri.010G170000. Evidence and GPR from Uniprot or BRENDA
Subsystem: Steroid biosynthesis

- Adenosine 5-triphosphate + H+, proton + Ethanolamine -> Adenosine 5-diphosphate + Ethanolamine phosphate in the chloroplast. ATP:ethanolamine O-phosphotransferase (EC 2.7.1.82), encoded by Potri.002G063700 or Potri.005G197500 or Potri.003G193000 or Potri.001G032000 or Potri.006G120700. Evidence and GPR from Uniprot or BRENDA
Subsystem: MetaCyc:phosphatidylethanolamine biosynthesis II

- H2O, water + H+, proton + Cytidine -> Ammonia + Uridine in the chloroplast. cytidine aminohydrolase (EC 3.5.4.5), encoded by Potri.006G150600 or Potri.018G066400. Evidence and GPR from Uniprot or BRENDA
Subsystem: MetaCyc:pyrimidine ribonucleosides salvage II

- (R)-4'-Phosphopantothenoyl-L-cysteine -> CO2, carbon dioxide + Pantetheine 4'-phosphate in the chloroplast. N-[(R)-4'-phosphopantothenoyl]-L-cysteine carboxy-lyase (EC 4.1.1.36), encoded by Potri.015G089600 or Potri.015G089400. Evidence and GPR from Uniprot or BRENDA
- Adenosine 5-triphosphate + H+, proton + Pantetheine 4'-phosphate -> Diphosphate, Pyrophosphate + Dephospho-CoA in the chloroplast. ATP:pantetheine-4'-phosphate adenylyltransferase (EC 2.7.7.3), no gene assigned. Evidence and GPR from Uniprot or BRENDA
Subsystem: MetaCyc:coenzyme A biosynthesis II (eukaryotic)

- UDP-glucuronate -> CO2, carbon dioxide + UDP-D-xylose in the chloroplast. UDP-D-glucuronate carboxy-lyase (UDP-D-xylose-forming) (EC 4.1.1.35), encoded by Potri.004G189900 or Potri.009G150600 or Potri.014G129200 or Potri.002G204400 or Potri.016G080500 or Potri.008G053100 or Potri.006G214000 or Potri.001G237200 or Potri.010G207200. Evidence and GPR from Uniprot or BRENDA
Subsystem: MetaCyc:UDP-alpha-D-xylose biosynthesis

- H2O, water + 2 H+, proton + Urea -> CO2, carbon dioxide + 2 Ammonia in the chloroplast. urea amidohydrolase (EC 3.5.1.5), encoded by Potri.008G177900. Evidence and GPR from Uniprot or BRENDA
Subsystem: MetaCyc:urea degradation II

- Adenosine 5-triphosphate + H+, proton + Pseudouridine -> Adenosine 5-diphosphate + Pseudouridine 5'-phosphate in the chloroplast. ATP:pseudouridine 5'-phosphotransferase (EC 2.7.1.83), encoded by Potri.004G151600 or Potri.004G152100. Evidence and GPR from Uniprot or BRENDA
- 2 H+, proton + Uracil + D-Ribose 5-phosphate <-> H2O, water + Pseudouridine 5'-phosphate in the chloroplast. uracil hydro-lyase (adding D-ribose 5-phosphate;pseudouridine-5'-phosphate-forming) (EC 4.2.1.70), encoded by Potri.013G154200 or Potri.009G048600 or Potri.002G014366 or Potri.005G199300 or Potri.002G014432 or Potri.005G247000 or Potri.001G254001. Evidence and GPR from Uniprot or BRENDA
Subsystem: MetaCyc:pseudouridine degradation

- Adenosine 5-triphosphate + H+, proton + L-Fucose -> Adenosine 5-diphosphate + L-Fucose 1-phosphate in the chloroplast. ATP:L-fucose 1-phosphotransferase (EC 2.7.1.52), encoded by Potri.002G174800 or Potri.014G101400. Evidence and GPR from Uniprot or BRENDA
Subsystem: MetaCyc:GDP-L-fucose biosynthesis II (from L-fucose)

- H2O, water + H+, proton + (S)-Ureidoglycine -> Ammonia + (S)-Ureidoglycolate in the chloroplast. ureidoglycine aminohydrolase; (EC 3.5.3.26), encoded by Potri.001G150800 or Potri.003G083600. Evidence and GPR from Uniprot or BRENDA
- H2O, water + 2 H+, proton + (S)-Ureidoglycolate -> CO2, carbon dioxide + 2 Ammonia + Glyoxylate in the chloroplast. (S)-ureidoglycolate amidohydrolase (decarboxylating) (EC 3.5.1.116), encoded by Potri.010G076100. Evidence and GPR from Uniprot or BRENDA
Subsystem: MetaCyc:allantoin degradation to glyoxylate II

- NADPH + O2, oxygen + H+, proton + Phenol -> H2O, water + NADP+ + Catechol in the chloroplast. phenol,NADPH:oxogen oxidoreductase (2-hydroxylating) (EC 1.14.13.7), no gene assigned. Evidence and GPR from Uniprot or BRENDA
Subsystem: Aminobenzoate degradation

- D-Mannose 1-phosphate + GDP-L-galactose -> beta-L-Galactose 1-phosphate + GDP-mannose in the chloroplast. GDP-beta-L-galactose:hexose 1-phosphate guanylyltransferase (EC 2.7.7.69), encoded by Potri.001G355600 or Potri.011G087200 or Potri.017G126100. Evidence and GPR from Uniprot or BRENDA
Subsystem: MetaCyc:VTC2 cycle

- S-Adenosylmethionine + 8-Amino-7-oxononanoate <-> S-Adenosyl-4-methylthio-2-oxobutanoate + 7,8-Diaminononanoate in the chloroplast. S-adenosyl-L-methionine:8-amino-7-oxononanoate aminotransferase (EC 2.6.1.62), encoded by Potri.006G170400 or Potri.018G095601. Evidence and GPR from Uniprot or BRENDA
- Adenosine 5-triphosphate + CO2, carbon dioxide + 7,8-Diaminononanoate -> Adenosine 5-diphosphate + Orthophosphate + 2 H+, proton + Dethiobiotin in the chloroplast. 7,8-diaminononanoate:carbon-dioxide cyclo-ligase (EC 6.3.3.3), encoded by Potri.006G170400 or Potri.018G095601. Evidence and GPR from Uniprot or BRENDA
Subsystem: MetaCyc:biotin biosynthesis from 8-amino-7-oxononanoate I

- Adenosine 5-triphosphate + H+, proton + D-Galacturonate -> Adenosine 5-diphosphate + 1-Phospho-alpha-D-galacturonate in the chloroplast. ATP:D-galacturonate 1-phosphotransferase (EC 2.7.1.44), encoded by Potri.018G132300 or Potri.006G070500. Evidence and GPR from Uniprot or BRENDA
Subsystem: MetaCyc:UDP-alpha-D-galacturonate biosynthesis II (from D-galacturonate)

- dTDP-4-oxo-6-deoxy-D-glucose -> dTDP-4-dehydro-beta-L-rhamnose in the chloroplast. dTDP-4-dehydro-6-deoxy-alpha-D-glucose 3,5-epimerase; (EC 5.1.3.13), encoded by Potri.001G112000 or Potri.003G120000 or Potri.018G008800. Evidence and GPR from Uniprot or BRENDA
- NADPH + H+, proton + dTDP-4-dehydro-beta-L-rhamnose -> NADP+ + dTDP-L-rhamnose in the chloroplast. dTDP-beta-L-rhamnose:NADP+ 4-oxidoreductase; (EC 1.1.1.133), encoded by Potri.001G112000 or Potri.003G120000 or Potri.018G008800. Evidence and GPR from Uniprot or BRENDA
Subsystem: Polyketide sugar unit biosynthesis

- NADP+ + Estradiol-17beta <-> NADPH + H+, proton + Estrone in the chloroplast. estradiol-17beta:NADP+ 17-oxidoreductase (EC 1.1.1.51, 1.1.1.62), encoded by Potri.005G136200 or Potri.019G114100 or Potri.014G185500 or Potri.T049500 or Potri.007G040900 or Potri.019G073200 or Potri.T163600 or Potri.016G048800 or Potri.012G101900 or Potri.013G100200 or Potri.016G048900 or Potri.015G099900 or Potri.015G100101 or Potri.015G100000 or Potri.T163700 or Potri.012G102000. Evidence and GPR from Uniprot or BRENDA
Subsystem: Steroid hormone biosynthesis

- UDP-Glucose + Cyanidin -> Uridine diphosphate + H+, proton + Cyanidin 3-O-glucoside in the chloroplast. UDP-glucose:anthocyanidin 3-O-D-glucosyltransferase (EC 2.4.1.115), encoded by Potri.006G007300 or Potri.016G017400 or Potri.016G017166 or Potri.007G030300 or Potri.007G030200 or Potri.019G090400 or Potri.013G143900 or Potri.018G096000 or Potri.006G007501 or Potri.014G041800 or Potri.007G029800 or Potri.006G179700 or Potri.006G007100 or Potri.013G118700 or Potri.006G007200 or Potri.007G030500 or Potri.006G007700 or Potri.006G171000 or Potri.007G030400 or Potri.014G026300 or Potri.009G133300 or Potri.009G078400. Evidence and GPR from Uniprot or BRENDA
Subsystem: Anthocyanin biosynthesis

- UDP-Glucose + Cyanidin -> Uridine diphosphate + H+, proton + Cyanidin 3-O-glucoside in the chloroplast. UDP-glucose:anthocyanidin 3-O-D-glucosyltransferase (EC 2.4.1.115), encoded by Potri.006G007300 or Potri.016G017400 or Potri.016G017166 or Potri.007G030300 or Potri.007G030200 or Potri.019G090400 or Potri.013G143900 or Potri.018G096000 or Potri.006G007501 or Potri.014G041800 or Potri.007G029800 or Potri.006G179700 or Potri.006G007100 or Potri.013G118700 or Potri.006G007200 or Potri.007G030500 or Potri.006G007700 or Potri.006G171000 or Potri.007G030400 or Potri.014G026300 or Potri.009G133300 or Potri.009G078400. Evidence and GPR from Uniprot or BRENDA
Subsystem: MetaCyc:anthocyanidin modification (Arabidopsis)

- H2O, water + (S)-Allantoin -> Allantoate in the chloroplast. (S)-allantoin amidohydrolase (EC 3.5.2.5), encoded by Potri.004G041800 or Potri.011G051100. Evidence and GPR from Uniprot or BRENDA
- H2O, water + Allantoate -> Urea + (S)-Ureidoglycolate in the chloroplast. allantoate amidinohydrolase (EC 3.5.3.4), no gene assigned. Evidence and GPR from Uniprot or BRENDA
Subsystem: MetaCyc:allantoin degradation to ureidoglycolate I (urea producing)

- GDP-mannose -> H2O, water + GDP-4-dehydro-6-deoxy-D-mannose in the chloroplast. GDP-alpha-D-mannose 4,6-hydro-lyase (GDP-4-dehydro-alpha-D-rhamnose-forming); (EC 4.2.1.47), encoded by Potri.005G116200 or Potri.007G013900. Evidence and GPR from Uniprot or BRENDA
Subsystem: MetaCyc:GDP-L-fucose biosynthesis I (from GDP-D-mannose)

- H2O, water + L-Asparagine -> Ammonia + Aspartate in the chloroplast. L-asparagine amidohydrolase (EC 3.5.1.1, 3.5.1.38, 3.5.5.4), encoded by Potri.004G199600 or Potri.006G207700 or Potri.009G161001 or Potri.016G074200 or Potri.002G122900 or Potri.014G080600 or Potri.012G063400 or Potri.014G022900. Evidence and GPR from Uniprot or BRENDA
Subsystem: MetaCyc:L-asparagine degradation I

- Adenosine 5-triphosphate + H+, proton + Guanosine -> Adenosine 5-diphosphate + GMP in the chloroplast. ATP:guanosine 5'-phosphotransferase (EC 2.7.1.73), no gene assigned. Evidence and GPR from Uniprot or BRENDA
Subsystem: MetaCyc:guanine and guanosine salvage III

- H2O, water + NAD+ + Succinate semialdehyde -> NADH + H+, proton + Succinate in the chloroplast. succinate-semialdehyde:NAD+ oxidoreductase (EC 1.2.1.16, 1.2.1.24), encoded by Potri.016G102000 or Potri.010G174000 or Potri.008G081900. Evidence and GPR from Uniprot or BRENDA
- alpha-Ketoglutarate, 2-Oxoglutarate + H+, proton + 4-Aminobutanoate <-> Glutamate + Succinate semialdehyde in the chloroplast. 4-aminobutanoate:2-oxoglutarate aminotransferase (EC 2.6.1.19), encoded by Potri.016G018500 or Potri.006G020900. Evidence and GPR from Uniprot or BRENDA
Subsystem: MetaCyc:4-aminobutanoate degradation I

- H2O, water + NAD+ + Succinate semialdehyde -> NADH + H+, proton + Succinate in the chloroplast. succinate-semialdehyde:NAD+ oxidoreductase (EC 1.2.1.16, 1.2.1.24), encoded by Potri.016G102000 or Potri.010G174000 or Potri.008G081900. Evidence and GPR from Uniprot or BRENDA
Subsystem: MetaCyc:4-aminobutanoate degradation IV

- NAD+ + (S)-Lactate <-> NADH + Pyruvate + 2 H+, proton in the chloroplast. (S)-lactate:NAD+ oxidoreductase (EC 1.1.1.27), encoded by Potri.003G111200 or Potri.001G122400. Evidence and GPR from Uniprot or BRENDA
Subsystem: MetaCyc:pyruvate fermentation to (S)-lactate

- H2O, water + 5'-Methylthioadenosine -> Adenine + 5-Methylthio-D-ribose in the chloroplast. methylthioadenosine methylthioribohydrolase (EC 3.2.2.16, 3.2.2.9), encoded by Potri.004G167200 or Potri.019G050200. Evidence and GPR from Uniprot or BRENDA
- Adenosine 5-triphosphate + H+, proton + 5-Methylthio-D-ribose -> Adenosine 5-diphosphate + S-Methyl-5-thio-D-ribose 1-phosphate in the chloroplast. ATP:S5-methyl-5-thio-D-ribose 1-phosphotransferase (EC 2.7.1.100), encoded by Potri.009G094800 or Potri.001G299700. Evidence and GPR from Uniprot or BRENDA
Subsystem: MetaCyc:S-methyl-5'-thioadenosine degradation I

- H2O, water + 2 H+, proton + [PR010301] trans_trans-Farnesyl_diphosphate + Heme -> Diphosphate, Pyrophosphate + Heme O in the chloroplast. (2E,6E)-farnesyl-diphosphate:protoheme IX farnesyltranstransferase (EC 2.5.1.141), encoded by Potri.002G216100. Evidence and GPR from Uniprot or BRENDA
Subsystem: MetaCyc:heme a biosynthesis

- H2O, water + UDP-3-O-(3-hydroxytetradecanoyl)-N-acetylglucosamine -> Acetate + H+, proton + UDP-3-O-(3-hydroxytetradecanoyl)-D-glucosamine in the chloroplast. UDP-3-O-[(3R)-3-hydroxymyristoyl]-N-acetylglucosamine amidohydrolase (EC 3.5.1.108), encoded by Potri.010G106400 or Potri.T177300. Evidence and GPR from Uniprot or BRENDA
Subsystem: Lipopolysaccharide biosynthesis

- Adenosine 5-triphosphate + H+, proton + D-Fructose 6-phosphate -> Adenosine 5-diphosphate + beta-D-Fructose 2,6-bisphosphate in the chloroplast. ATP:D-fructose-6-phosphate 2-phosphotransferase (EC 2.7.1.105), encoded by Potri.014G145900 or Potri.005G037900 or Potri.001G279100 or Potri.009G073800. Evidence and GPR from Uniprot or BRENDA
Subsystem: MetaCyc:fructose 2,6-bisphosphate biosynthesis

- Cysteine + Hydrogen cyanide <-> H+, proton + Hydrosulfide + 3-Cyano-L-alanine in the chloroplast. L-cysteine hydrogen-sulfide-lyase (adding HCN) (EC 4.4.1.9), encoded by Potri.002G160800 or Potri.014G086300. Evidence and GPR from Uniprot or BRENDA
Subsystem: MetaCyc:cyanide degradation

- Cysteine + Hydrogen cyanide <-> H+, proton + Hydrosulfide + 3-Cyano-L-alanine in the chloroplast. L-cysteine hydrogen-sulfide-lyase (adding HCN) (EC 4.4.1.9), encoded by Potri.002G160800 or Potri.014G086300. Evidence and GPR from Uniprot or BRENDA
- H2O, water + 3-Cyano-L-alanine -> L-Asparagine in the chloroplast. L-asparagine hydro-lyase (3-cyanoalanine-forming) (EC 3.5.5.4, 4.2.1.65), encoded by Potri.004G199600 or Potri.006G207700 or Potri.009G161001 or Potri.016G074200. Evidence and GPR from Uniprot or BRENDA
Subsystem: MetaCyc:cyanide detoxification I

- UDP-Glucose + trans-Cinnamate -> Uridine diphosphate + H+, proton + trans-Cinnamoyl beta-D-glucoside in the chloroplast. UDPglucose:trans-cinnamate beta-D-glucosyltransferase (EC 2.4.1.177), encoded by Potri.001G303400 or Potri.009G099100 or Potri.001G303801 or Potri.001G303500 or Potri.007G049600 or Potri.009G095500 or Potri.005G008100 or Potri.001G303700 or Potri.001G303000 or Potri.009G098966 or Potri.005G036100 or Potri.009G098400 or Potri.001G303600 or Potri.014G024900 or Potri.001G303200 or Potri.001G302300 or Potri.001G302400 or Potri.009G099032 or Potri.001G303300. Evidence and GPR from Uniprot or BRENDA
Subsystem: MetaCyc:cinnamate esters biosynthesis

- 2 H+, proton + D-Mannose 6-phosphate -> D-Fructose 6-phosphate in the chloroplast. D-mannose-6-phosphate aldose-ketose-isomerase (EC 5.3.1.8), encoded by Potri.004G099100 or Potri.017G115500. Evidence and GPR from Uniprot or BRENDA
Subsystem: MetaCyc:D-mannose degradation I

- 2 H+, proton + D-Mannose 6-phosphate -> D-Fructose 6-phosphate in the chloroplast. D-mannose-6-phosphate aldose-ketose-isomerase (EC 5.3.1.8), encoded by Potri.004G099100 or Potri.017G115500. Evidence and GPR from Uniprot or BRENDA
Subsystem: MetaCyc:mannitol degradation II

- H2O, water + Coniferin -> Glucose + Coniferyl alcohol in the chloroplast. coniferin beta-D-glucosidase (EC 3.2.1.126), no gene assigned. Evidence and GPR from Uniprot or BRENDA
Subsystem: MetaCyc:coniferin metabolism

- Adenosine 5-triphosphate + Glycerol <-> Adenosine 5-diphosphate + H+, proton + sn-Glycerol 3-phosphate in the chloroplast. ATP:glycerol 3-phosphotransferase (EC 2.7.1.30), encoded by Potri.009G122300 or Potri.003G030900. Evidence and GPR from Uniprot or BRENDA
Subsystem: MetaCyc:glycerol degradation I

- UDP-Glucose + 2 H+, proton -> H2O, water + UDP-4-dehydro-6-deoxy-D-glucose in the chloroplast. UDP-glucose 4,6-hydro-lyase (UDP-4-dehydro-6-deoxy-D-glucose-forming) (EC 4.2.1.76), encoded by Potri.001G383500 or Potri.011G103700 or Potri.006G272700. Evidence and GPR from Uniprot or BRENDA
Subsystem: MetaCyc:UDP-beta-L-rhamnose biosynthesis

- Pyruvate + Serine + H+, proton <-> L-Alanine + Hydroxypyruvate in the chloroplast. L-serine:pyruvate aminotransferase (EC 2.6.1.51), encoded by Potri.001G253300 or Potri.009G047700. Evidence and GPR from Uniprot or BRENDA
Subsystem: MetaCyc:L-serine biosynthesis II

- Adenosine 5-triphosphate + H+, proton + D-Glucuronate -> Adenosine 5-diphosphate + D-Glucuronate 1-phosphate in the chloroplast. ATP:D-glucuronate 1-phosphotransferase (EC 2.7.1.43), encoded by Potri.001G343400. Evidence and GPR from Uniprot or BRENDA
Subsystem: MetaCyc:UDP-alpha-D-glucuronate biosynthesis (from myo-inositol)

- Adenosine 5-triphosphate + H+, proton + D-Glucuronate -> Adenosine 5-diphosphate + D-Glucuronate 1-phosphate in the chloroplast. ATP:D-glucuronate 1-phosphotransferase (EC 2.7.1.43), encoded by Potri.001G343400. Evidence and GPR from Uniprot or BRENDA
- H2O, water + 2 NAD+ + UDP-Glucose -> 2 NADH + UDP-glucuronate in the chloroplast. UDP-glucose:NAD+ 6-oxidoreductase (EC 1.1.1.22), encoded by Potri.008G094300 or Potri.010G159800 or Potri.017G092000 or Potri.004G118600. Evidence and GPR from Uniprot or BRENDA
Subsystem: Pentose and glucuronate interconversions

- UDP-Glucose + D-Glucose 6-phosphate -> Uridine diphosphate + H+, proton + alpha,alpha'-Trehalose 6-phosphate in the chloroplast. UDP-glucose:D-glucose-6-phosphate 1-alpha-D-glucosyltransferase (EC 2.4.1.15), encoded by Potri.001G139500 or Potri.006G175500 or Potri.015G074000 or Potri.010G104500 or Potri.018G097700 or Potri.008G136500 or Potri.012G078500 or Potri.011G070900 or Potri.003G094500 or Potri.004G061500 or Potri.001G383600 or Potri.011G103900 or Potri.004G064600. Evidence and GPR from Uniprot or BRENDA
Subsystem: MetaCyc:trehalose biosynthesis I

- L-Threonine <-> Glycine + Acetaldehyde in the chloroplast. L-threonine acetaldehyde-lyase (glycine-forming) (EC 4.1.2.48, 4.1.2.5), encoded by Potri.013G046400 or Potri.019G018500. Evidence and GPR from Uniprot or BRENDA
Subsystem: MetaCyc:glycine biosynthesis

- H2O, water + 2 NAD+ + UDP-Glucose -> 2 NADH + UDP-glucuronate in the chloroplast. UDP-glucose:NAD+ 6-oxidoreductase (EC 1.1.1.22), encoded by Potri.008G094300 or Potri.010G159800 or Potri.017G092000 or Potri.004G118600. Evidence and GPR from Uniprot or BRENDA
Subsystem: MetaCyc:UDP-alpha-D-glucuronate biosynthesis (from UDP-glucose)

- H2O, water + Adenosylhomocysteine -> Homocysteine + Adenosine in the chloroplast. S-adenosyl-L-homocysteine hydrolase (EC 3.13.2.1), encoded by Potri.001G320500 or Potri.017G059400. Evidence and GPR from Uniprot or BRENDA
Subsystem: MetaCyc:L-methionine degradation I (to L-homocysteine)

- Adenosine 5-triphosphate + H+, proton + Sphinganine -> Adenosine 5-diphosphate + Sphinganine 1-phosphate in the chloroplast. ATP:sphinganine 1-phosphotransferase (EC 2.7.1.91), encoded by Potri.010G255600 or Potri.011G043500 or Potri.008G002100. Evidence and GPR from Uniprot or BRENDA
Subsystem: MetaCyc:sphingolipid biosynthesis (plants)

- Adenosine 5-triphosphate + H+, proton + Sphinganine -> Adenosine 5-diphosphate + Sphinganine 1-phosphate in the chloroplast. ATP:sphinganine 1-phosphotransferase (EC 2.7.1.91), encoded by Potri.010G255600 or Potri.011G043500 or Potri.008G002100. Evidence and GPR from Uniprot or BRENDA
- Sphinganine 1-phosphate -> Hexadecanal + Ethanolamine phosphate in the chloroplast. sphinganine-1-phosphate pamlmitaldehyde-lyase (EC 4.1.2.27), encoded by Potri.003G168801 or Potri.001G059000. Evidence and GPR from Uniprot or BRENDA
Subsystem: Sphingolipid metabolism